blankName (saracardoso/Metabolic_Models): Tryptophan metabolism
Organism: Homo sapiens
14 reactions and 19 genes.

- crotonyl-CoA + H2O → (S)-3-hydroxybutyryl-CoA in the mitochondria. MAR03164 (EC 4.2.1.17), encoded by HADHA and EHHADH and ECHS1. PMID 1735445, 8012501, 8188243, 13295248.
- (S)-3-hydroxybutyryl-CoA + NAD+ → acetoacetyl-CoA + H+ + NADH in the mitochondria. MAR03166 (EC 1.1.1.35, 1.1.1.211), encoded by HSD17B10 and HADHA and HADH. PMID 10231530, 10329704, 1651711, 1735445, 6773478, 7150615, 8188243, 8687463, 9553139, 8687463, 10231530.
- acetoacetyl-CoA + CoA ⇌ 2 acetyl-CoA in the mitochondria. MAR03885 (EC 2.3.1.9), encoded by ACAT1. PMID 10064897, 10806397, 1121274, 11330060, 15733928, 1679347, 16927236, 17236799, 1735445, 1979337, 3194209, 6131897, 6378901, 7911016, 8241273, 3709573.
- 2-amino-3-carboxymuconate semialdehyde → H+ + H2O + quinolinate in the cytosol. MAR04250, no gene assigned.
- 3-hydroxy-L-kynurenine + H+ → 3-hydroxykynurenamine + CO2 in the cytosol. MAR08091 (EC 4.1.1.28), encoded by DDC.
- 3-hydroxykynurenamine + O2 → 4,8-dihydroxyquinoline + H+ + H2O2 + NH3 in the cytosol. MAR08092 (EC 1.4.3.4), encoded by MAOB or MAOA.
- H2O + indole-3-acetaldehyde + NAD+ → 2 H+ + indoleacetate + NADH in the mitochondria. MAR08563 (EC 1.2.1.4, 1.2.1.5), encoded by ALDH2 or ALDH1B1 or ALDH7A1. Closed in the default model.
- AKG + kynurenine → 4-(2-aminophenyl)-2,4-dioxobutanoate + glutamate in the cytosol. MAR08564 (EC 2.6.1.7), encoded by AADAT or KYAT3 or KYAT1. Closed in the default model.
- 4-(2-aminophenyl)-2,4-dioxobutanoate → 4-hydroxy-2-quinolinecarboxylic acid + H2O in the cytosol. MAR08565, no gene assigned. Closed in the default model.
- H+ + melatonin + NADPH + O2 → 6-hydroxymelatonin + H2O + NADP+ in the cytosol. MAR08566 (EC 1.14.14.1), encoded by CYP1B1 or CYP1A1 or CYP1A2 or CYP2C19. Closed in the default model.
- H2O + melatonin ⇌ 6-hydroxymelatonin + 2 H+ in the cytosol. RE2426C (EC 3.4.21.59), no gene assigned. PMID 12044950.
- 4 H+ + 3 melatonin + 4 O2- → 3 formyl-N-acetyl-5-methoxykynurenamine + 2 H2O in the cytosol. RE2439C (EC 2.5.1.18), no gene assigned. PMID 12044950.
- H2O + melatonin → H+ + melatonin radical in the cytosol. RE2601C (EC 3.4.15.1), no gene assigned. PMID 12044950. Closed in the default model.
- melatonin radical → cyclic-3-hydroxymelatonin + H+ in the cytosol. RE2746C, no gene assigned. PMID 12044950. Closed in the default model.

Genes: HADHA, EHHADH, ECHS1, HSD17B10, HADH, ACAT1, DDC, MAOB, MAOA, ALDH2, ALDH1B1, ALDH7A1, AADAT, KYAT3, KYAT1, CYP1B1, CYP1A1, CYP1A2, CYP2C19